One subsystem of 1267754.3 (emmamglass/PATHGENN), a genome-scale metabolic model of Corynebacterium urealyticum DSM 7111: 5 reactions and 13 genes.
The model file names no subsystems; reactions are grouped by the subsystem or pathway that their identifiers have in BiGG, VMH, KEGG or MetaCyc, so a group may be only a fragment of its pathway.
Identifiers like age:AA314_05114 are KEGG genes, often of other species, which seem to stand in for this genome's matching genes.

1. CAT, EC 1.11.1.21, 1.11.1.6
   2 H2O2 → 2 H2O + O2  (cytosol)
   Genes: age:AA314_05114 or cua:CU7111_1815

2. Aminomethyltransferase, EC 1.4.4.2, 1.8.1.4, 2.1.2.10
   NAD + Glycine + Tetrahydrofolate ⇌ NADH + CO2 + NH3 + 5-10-Methylenetetrahydrofolate  (cytosol)
   Genes: mac:MA_1652 or kos:KORDIASMS9_03088 or cua:CU7111_1731 or nde:NIDE1059 or cua:CU7111_1732 or cua:CU7111_1773 or cur:cu1792

3. Phosphoglycolate Phosphatase, Glyoxysomal, EC 3.1.3.18
   2-Phosphoglycolate + H2O → Glycolate + Phosphate  (cytosol)
   Genes: cua:CU7111_1281 or cter:A606_04300

4. Oxalate Decarboxylase, EC 4.1.1.2
   Oxalate + H+ → CO2 + Formate  (cytosol)
   Genes: rpt:Rpal_1526

5. ICL, EC 4.1.3.1
   D-threo-Isocitric acid ⇌ Succinate + Glyoxalate  (cytosol)
   Genes: cua:CU7111_0198

Subsystem: Glyoxylate and dicarboxylate metabolism